iCN718 strain model 470.2026: Oxidative phosphorylation
Organism: Acinetobacter baumannii strain 470.2026
7 reactions and 29 genes.

1. NADH dehydrogenase (ubiquinone-8 ) (NADH5)
   H+ + NADH + Ubiquinone-8 => NAD+ + Ubiquinol-8  (cytosol)
   Genes: (ABAYE3048 and ABAYE3049 and ABAYE3050 and ABAYE3051 and ABAYE3052 and ABAYE3053 and ABAYE3054 and ABAYE3055 and ABAYE3056 and ABAYE3057 and ABAYE3058 and ABAYE3059 and ABAYE3060) and ABAYE0977

2. NADH dehydrogenase (menaquinone-8 & 0 protons) (NADH10)
   H+ + Menaquinone 8 + NADH => Menaquinol 8 + NAD+  (cytosol)
   Genes: (ABAYE3048 and ABAYE3049 and ABAYE3050 and ABAYE3051 and ABAYE3052 and ABAYE3053 and ABAYE3054 and ABAYE3055 and ABAYE3056 and ABAYE3057 and ABAYE3058 and ABAYE3059 and ABAYE3060) and ABAYE0977

3. NADH dehydrogenase (demethylmenaquinone-8 & 0 protons) (NADH9)
   2-Demethylmenaquinone 8 + H+ + NADH => 2-Demethylmenaquinol 8 + NAD+  (cytosol)
   Genes: (ABAYE3048 and ABAYE3049 and ABAYE3050 and ABAYE3051 and ABAYE3052 and ABAYE3053 and ABAYE3054 and ABAYE3055 and ABAYE3056 and ABAYE3057 and ABAYE3058 and ABAYE3059 and ABAYE3060) and ABAYE0977

4. Succinate dehyrdogenase (SUCD4)
   FADH2 + Ubiquinone-8 => FAD + Ubiquinol-8  (cytosol)
   Genes: ABAYE0774 and ABAYE0775 and ABAYE0776 and sdhB

5. Cytochrome oxidase bd (ubiquinol-8: 2 protons) (CYTBD)
   2 H+ [cytosol] + 0.5 O2 [cytosol] + Ubiquinol-8 [cytosol] => H2O [cytosol] + 2 H+ [extracellular space] + Ubiquinone-8 [cytosol]
   Genes: ABAYE1385 and ABAYE1386 and ABAYE1387 and ABAYE1388 and ABAYE1389 and ((ABAYE1636 and ABAYE1637) or (ABAYE2219 and ABAYE2220))

6. Inorganic diphosphatase (PPA), EC 3.6.1.1
   H2O + Diphosphate => H+ + 2 Phosphate  (cytosol)
   Genes: ABAYE3675

7. Polyphosphate kinase (PPK)
   ATP C10H12N5O13P3 + Phosphate <=> ADP C10H12N5O10P2 + Diphosphate  (cytosol)
   Genes: ABAYE2803

Genes: ABAYE3048, ABAYE3049, ABAYE3050, ABAYE3051, ABAYE3052, ABAYE3053, ABAYE3054, ABAYE3055, ABAYE3056, ABAYE3057, ABAYE3058, ABAYE3059, ABAYE3060, ABAYE0977, ABAYE0774, ABAYE0775, ABAYE0776, sdhB, ABAYE1385, ABAYE1386, ABAYE1387, ABAYE1388, ABAYE1389, ABAYE1636, ABAYE1637, ABAYE2219, ABAYE2220, ABAYE3675, ABAYE2803